seed:TCA Cycle/SuccinylCoA to Oxaloacetate in Escherichia coli K-12
Subsystem of Escherichia coli str. K-12 substr. MG1655 (brsynth/rpExtractSink), a genome-scale metabolic model of Escherichia coli K-12. It holds 7 reactions and 10 genes.
The model file names no subsystems; reactions are grouped by the subsystem or pathway that their identifiers have in BiGG, VMH, KEGG or MetaCyc, so a group may be only a fragment of its pathway.

1. R29CE564, EC 1.1.1.299, 1.1.1.37
   H(+) + NADH + oxaloacetate <=> NAD(+) + (S)-malate  (cytoplasm)
   Genes: MDH_ECOLI

2. R65B6F499, EC 1.5.1.12
   1-pyrroline-5-carboxylate + 2 H2O + NAD(+) => H(+) + NADH + L-glutamate  (cytoplasm)
   Genes: PUTA_ECOLI

3. RED78552D, EC 4.2.1.2
   H2O + fumarate <=> (S)-malate  (cytoplasm)
   Genes: FUMA_ECOLI or FUMB_ECOLI or FUMC_ECOLI

4. RA3DDFF9E, EC 6.2.1.5
   CoA + succinate + ATP <=> ADP + phosphate + succinyl-CoA  (cytoplasm)
   Genes: SUCC_ECOLI and SUCD_ECOLI

5. RFA5C4F15, EC 2.3.3.1, 2.3.3.16, 2.3.3.3
   H2O + acetyl-CoA + oxaloacetate => H(+) + CoA + citrate  (cytoplasm)
   Genes: CISY_ECOLI

6. RCB2584A5, EC 4.2.1.3
   citrate <=> H2O + cis-aconitate  (cytoplasm)
   Genes: ACNA_ECOLI or ACNB_ECOLI

7. R79C39036, EC 4.2.1.3
   H2O + cis-aconitate <=> isocitrate  (cytoplasm)
   Genes: ACNA_ECOLI or ACNB_ECOLI

Genes: MDH_ECOLI, PUTA_ECOLI, ACNA_ECOLI, ACNB_ECOLI, SUCC_ECOLI, SUCD_ECOLI, FUMA_ECOLI, FUMB_ECOLI, FUMC_ECOLI, CISY_ECOLI